One carbon pool by folate in Yarrowia lipolytica
Subsystem of v4.1.2 (Halion1/dFBA-Y.lipo), a genome-scale metabolic model of Yarrowia lipolytica. It holds 29 reactions and 17 genes.

1. 5-formethyltetrahydrofolate cyclo-ligase (y000084), EC 6.3.3.2
   5-formyltetrahydrofolic acid + ATP -> 5,10-methenyl-THF + ADP + phosphate  (cytoplasm)
   Genes: YALI0D01309g
   Note: Reaction included due to orthology with S. cerevisiae gene, added by getModelFromHomology

2. methenyltetrahydrofolate cyclohydrolase (y000725), EC 1.5.1.5, 3.5.4.9, 6.3.4.3
   5,10-methenyl-THF + H2O <-> 10-formyl-THF + H+  (cytoplasm)
   Genes: YALI0E01056g or YALI0F30745g
   Note: Reaction included due to bidirectional BLAST with S. cerevisiae gene, added by getModelFromHomology

3. formate-tetrahydrofolate ligase (y000446), EC 1.5.1.5, 3.5.4.9, 6.3.4.3
   ATP + formate + THF <-> 10-formyl-THF + ADP + phosphate  (cytoplasm)
   Genes: YALI0E01056g or YALI0F30745g
   Evidence: PMID 10871621, 1916088, 8852837
   Note: Reaction included due to bidirectional BLAST with S. cerevisiae gene, added by getModelFromHomology

4. glycinamide ribotide transformylase (y000499), EC 2.1.2.2
   10-formyl-THF + 5-phospho-ribosyl-glycineamide -> 5'-phosphoribosyl-N-formylglycineamide + H+ + THF  (cytoplasm)
   Genes: YALI0D03069g
   Note: Reaction included due to orthology and bidirectional BLAST with S. cerevisiae gene, added by getModelFromHomology

5. glycine hydroxymethyltransferase (y000502), EC 2.1.2.1
   L-serine + THF <-> 5,10-methylenetetrahydrofolate + H2O + L-glycine  (cytoplasm)
   Genes: YALI0D22484g or YALI0E16346g
   Evidence: PMID 8852837

6. 5,10-methylenetetrahydrofolate reductase (NADPH) (y000080), EC 1.5.1.20
   5,10-methylenetetrahydrofolate + 2 H+ + NADPH -> 5-methyltetrahydrofolate + NADP(+)  (cytoplasm)
   Genes: YALI0B00572g or YALI0B14465g
   Evidence: PMID 21623372
   Note: Reaction included due to orthology and bidirectional BLAST with S. cerevisiae gene, added by getModelFromHomology

7. methylenetetrahydrofolate dehydrogenase (NADP) (y000732), EC 1.5.1.5, 3.5.4.9, 6.3.4.3
   5,10-methylenetetrahydrofolate + NADP(+) <-> 5,10-methenyl-THF + NADPH  (cytoplasm)
   Genes: YALI0E01056g or YALI0F30745g
   Note: Reaction included due to bidirectional BLAST with S. cerevisiae gene, added by getModelFromHomology

8. empty (y200014), EC 2.1.2.2
   5,10-methenyl-THF + 5-phospho-ribosyl-glycineamide + H2O -> 5'-phosphoribosyl-N-formylglycineamide + 2 H+ + THF  (cytoplasm)
   Genes: YALI0D03069g
   Note: Reaction curated by previous model reconstruction (iNL895, iYL619_PCP, etc.)

9. phosphoribosylaminoimidazolecarboxamide formyltransferase (y000912), EC 2.1.2.3, 3.5.4.10
   10-formyl-THF + AICAR <-> phosphoribosyl-formamido-carboxamide + THF  (cytoplasm)
   Genes: YALI0D24409g
   Note: Reaction included due to orthology and bidirectional BLAST with S. cerevisiae gene, added by getModelFromHomology

10. inosine monophosphate cyclohydrolase (y000570), EC 2.1.2.3, 3.5.4.10
   phosphoribosyl-formamido-carboxamide <-> H2O + IMP  (cytoplasm)
   Genes: YALI0D24409g
   Note: Reaction included due to orthology and bidirectional BLAST with S. cerevisiae gene, added by getModelFromHomology

11. dihydrofolate:NADP+ oxidoreductase (y300076), EC 1.5.1.3
   dihydrofolic acid + NADP(+) -> H+ + NADPH + THF  (cytoplasm)
   Genes: YALI0C12771g
   Note: Reaction included from KEGG

12. methylenetetrahydrofolate dehydrogenase (NAD) (y000731), EC 1.5.1.15
   5,10-methylenetetrahydrofolate + NAD -> 5,10-methenyl-THF + NADH  (cytoplasm)
   Genes: YALI0B12078g
   Note: Reaction included due to orthology and bidirectional BLAST with S. cerevisiae gene, added by getModelFromHomology

13. thymidylate synthase (y001045), EC 2.1.1.45
   5,10-methylenetetrahydrofolate + dUMP -> dihydrofolic acid + dTMP  (cytoplasm)
   Genes: YALI0C10901g
   Note: Reaction included due to orthology and bidirectional BLAST with S. cerevisiae gene, added by getModelFromHomology

14. dihydrofolate reductase (y000344), EC 1.5.1.3
   dihydrofolic acid + H+ + NADPH -> NADP(+) + THF  (cytoplasm)
   Genes: YALI0C12771g
   Note: Reaction included due to orthology with S. cerevisiae gene, added by getModelFromHomology

15. dihydrofolate reductase (y000345), EC 1.5.1.3
   dihydrofolic acid + H+ + NADPH -> NADP(+) + THF  (mitochondrion)
   Genes: YALI0C12771g
   Note: Reaction included due to orthology with S. cerevisiae gene, added by getModelFromHomology

16. methylenetetrahydrofolate dehydrogenase (NADP) (y000733), EC 1.5.1.5, 3.5.4.9, 6.3.4.3
   5,10-methylenetetrahydrofolate + NADP(+) <-> 5,10-methenyl-THF + NADPH  (mitochondrion)
   Genes: YALI0E01056g or YALI0F30745g
   Evidence: PMID 10871621, 1916088, 8852837
   Note: Reaction included due to bidirectional BLAST with S. cerevisiae gene, added by getModelFromHomology

17. methenyltetrahydrifikate cyclohydrolase (y000724), EC 1.5.1.5, 3.5.4.9, 6.3.4.3
   5,10-methenyl-THF + H2O <-> 10-formyl-THF + H+  (mitochondrion)
   Genes: YALI0E01056g or YALI0F30745g
   Note: Reaction included due to bidirectional BLAST with S. cerevisiae gene, added by getModelFromHomology

18. formate-tetrahydrofolate ligase (y000447), EC 1.5.1.5, 3.5.4.9, 6.3.4.3
   ATP + THF + formate <-> 10-formyl-THF + ADP + phosphate  (mitochondrion)
   Genes: YALI0E01056g or YALI0F30745g
   Evidence: PMID 10871621, 1916088, 8852837
   Note: Reaction included due to bidirectional BLAST with S. cerevisiae gene, added by getModelFromHomology

19. methionyl-tRNA formyltransferase (y000728), EC 2.1.2.9
   10-formyl-THF + Met-tRNA(Met) -> fMet-tRNA(fMet) + H+ + THF  (mitochondrion)
   Genes: YALI0F06820g
   Note: Reaction included due to orthology with S. cerevisiae gene, added by getModelFromHomology

20. glycine cleavage system (y000501), EC 1.4.4.2, 1.8.1.4, 2.1.2.10
   L-glycine + NAD + THF -> 5,10-methylenetetrahydrofolate + ammonium + CO2 + NADH  (mitochondrion)
   Genes: YALI0E00242g and YALI0F02849g and YALI0D20768g and YALI0A09856g
   Note: Reaction included due to orthology and bidirectional BLAST with S. cerevisiae gene, added by getModelFromHomology, manual curated grRules

21. glycine hydroxymethyltransferase (y000503), EC 2.1.2.1
   L-serine + THF <-> 5,10-methylenetetrahydrofolate + H2O + L-glycine  (mitochondrion)
   Genes: YALI0D22484g or YALI0E16346g
   Evidence: PMID 22672422, 8852837

22. glycine-cleavage complex (lipoamide) (y000504), EC 1.4.4.2, 1.8.1.4, 2.1.2.10
   H+ + L-glycine + lipoamide -> CO2 + S(8)-aminomethyldihydrolipoamide  (mitochondrion)
   Genes: YALI0E00242g and YALI0F02849g and YALI0D20768g and YALI0A09856g
   Note: Reaction included due to orthology and bidirectional BLAST with S. cerevisiae gene, added by getModelFromHomology, manual curated grRules

23. glycine-cleavage system (lipoamide) (y000509), EC 1.4.4.2, 1.8.1.4, 2.1.2.10
   S(8)-aminomethyldihydrolipoamide + THF -> 5,10-methylenetetrahydrofolate + ammonium + dihydrolipoamide  (mitochondrion)
   Genes: YALI0E00242g and YALI0F02849g and YALI0D20768g and YALI0A09856g
   Note: Reaction included due to orthology and bidirectional BLAST with S. cerevisiae gene, added by getModelFromHomology, manual curated grRules

24. glycine-cleavage complex (lipoamide) (y000505), EC 1.2.4.2, 1.4.4.2, 1.8.1.4, 2.1.2.10, 2.3.1.61
   dihydrolipoamide + NAD -> H+ + lipoamide + NADH  (mitochondrion)
   Genes: YALI0E00242g and YALI0F02849g and YALI0D20768g and YALI0A09856g
   Note: Reaction included due to orthology and bidirectional BLAST with S. cerevisiae gene, added by getModelFromHomology, manual curated grRules

25. glycine-cleavage complex (lipoylprotein) (y000506), EC 1.4.4.2, 1.8.1.4, 2.1.2.10
   H+ + L-glycine + lipoylprotein -> CO2 + S(8)-aminomethyldihydrolipoylprotein  (mitochondrion)
   Genes: YALI0E00242g and YALI0F02849g and YALI0D20768g and YALI0A09856g
   Note: Reaction included due to orthology and bidirectional BLAST with S. cerevisiae gene, added by getModelFromHomology, manual curated grRules

26. glycine-cleavage complex (lipoylprotein) (y000507), EC 1.4.4.2, 1.8.1.4, 2.1.2.10
   S(8)-aminomethyldihydrolipoylprotein + THF -> 5,10-methylenetetrahydrofolate + ammonium + dihydrolipoylprotein  (mitochondrion)
   Genes: YALI0E00242g and YALI0F02849g and YALI0D20768g and YALI0A09856g
   Note: Reaction included due to orthology and bidirectional BLAST with S. cerevisiae gene, added by getModelFromHomology, manual curated grRules

27. glycine-cleavage complex (lipoylprotein) (y000508), EC 1.4.4.2, 1.8.1.4, 2.1.2.10
   dihydrolipoylprotein + NAD -> H+ + lipoylprotein + NADH  (mitochondrion)
   Genes: YALI0E00242g and YALI0F02849g and YALI0D20768g and YALI0A09856g
   Note: Reaction included due to orthology and bidirectional BLAST with S. cerevisiae gene, added by getModelFromHomology, manual curated grRules

28. tetrahydrofolate aminomethyltransferase (y001030), EC 1.4.4.2, 1.8.1.4, 2.1.2.10
   5,10-methenyl-THF + H2O -> 5-formyltetrahydrofolic acid + H+  (mitochondrion)
   Genes: YALI0E00242g and YALI0F02849g and YALI0D20768g and YALI0A09856g
   Note: Reaction included due to orthology and bidirectional BLAST with S. cerevisiae gene, added by getModelFromHomology, manual curated grRules

29. dihydrofolate:NADP+ oxidoreductase (y300077), EC 1.5.1.3
   dihydrofolic acid + NADP(+) -> H+ + NADPH + THF  (mitochondrion)
   Genes: YALI0C12771g
   Note: Reaction included from KEGG

Genes: YALI0B00572g, YALI0B14465g, YALI0D01309g, YALI0C12771g, YALI0E01056g, YALI0F30745g, YALI0D03069g, YALI0E00242g, YALI0F02849g, YALI0D20768g, YALI0A09856g, YALI0D22484g, YALI0E16346g, YALI0D24409g, YALI0F06820g, YALI0B12078g, YALI0C10901g